A KEGG organism pathway
Organism: Buchnera aphidicola USDA (Myzus persicae) (Prokaryotes > Bacteria > Enterobacteria > Buchnera)
The steps and any description are KEGG's general ones. This genome's genes are matched to them by orthology.

Reaction sequence 1 (genes listed for only part of it):
Step 1: D-Glyceraldehyde 3-phosphate + Pyruvate <=> 1-Deoxy-D-xylulose 5-phosphate. Pyruvate + D-Glyceraldehyde 3-phosphate <=> 1-Deoxy-D-xylulose 5-phosphate + CO2 (R05636, EC 2.2.1.7). Catalysed by 1-deoxy-D-xylulose-5-phosphate synthase: dxs (BUMPUSDA_CDS00136).
Step 2: 1-Deoxy-D-xylulose 5-phosphate => 2-C-Methyl-D-erythritol 4-phosphate. 2-C-Methyl-D-erythritol 4-phosphate + NADP+ <=> 1-Deoxy-D-xylulose 5-phosphate + NADPH + H+ (R05688, EC 1.1.1.267). Catalysed by 1-deoxy-D-xylulose-5-phosphate reductoisomerase: dxr (BUMPUSDA_CDS00359).
Step 3: 2-C-Methyl-D-erythritol 4-phosphate => 4-(Cytidine 5'-diphospho)-2-C-methyl-D-erythritol. 2-C-Methyl-D-erythritol 4-phosphate + CTP <=> 4-(Cytidine 5'-diphospho)-2-C-methyl-D-erythritol + Diphosphate (R05633, EC 2.7.7.60). Catalysed by 2-C-methyl-D-erythritol 4-phosphate cytidylyltransferase: ispd (BUMPUSDA_CDS00179).
Step 4: 4-(Cytidine 5'-diphospho)-2-C-methyl-D-erythritol => 2-Phospho-4-(cytidine 5'-diphospho)-2-C-methyl-D-erythritol. 4-(Cytidine 5'-diphospho)-2-C-methyl-D-erythritol + ATP <=> 2-Phospho-4-(cytidine 5'-diphospho)-2-C-methyl-D-erythritol + ADP (R05634, EC 2.7.1.148). Catalysed by 4-diphosphocytidyl-2-C-methyl-D-erythritol kinase: ipk (BUMPUSDA_CDS00424).
Step 5: 2-Phospho-4-(cytidine 5'-diphospho)-2-C-methyl-D-erythritol => 2-C-Methyl-D-erythritol 2,4-cyclodiphosphate. 2-Phospho-4-(cytidine 5'-diphospho)-2-C-methyl-D-erythritol <=> 2-C-Methyl-D-erythritol 2,4-cyclodiphosphate + CMP (R05637, EC 4.6.1.12). Catalysed by 2-C-methyl-D-erythritol 2,4-cyclodiphosphate synthase: ispf (BUMPUSDA_CDS00180).
Step 6: 2-C-Methyl-D-erythritol 2,4-cyclodiphosphate => 1-Hydroxy-2-methyl-2-butenyl 4-diphosphate. 2-C-Methyl-D-erythritol 2,4-cyclodiphosphate + 2 Reduced ferredoxin <=> 1-Hydroxy-2-methyl-2-butenyl 4-diphosphate + H2O + 2 Oxidized ferredoxin (R08689, EC 1.17.7.1). Catalysed by (E)-4-hydroxy-3-methylbut-2-enyl-diphosphate synthase: ispg (BUMPUSDA_CDS00310). Alternatively: 1-Hydroxy-2-methyl-2-butenyl 4-diphosphate + H2O + Oxidized flavodoxin <=> 2-C-Methyl-D-erythritol 2,4-cyclodiphosphate + Reduced flavodoxin (R10859, EC 1.17.7.3). Catalysed by (E)-4-hydroxy-3-methylbut-2-enyl-diphosphate synthase: ispg.
Step 7: 1-Hydroxy-2-methyl-2-butenyl 4-diphosphate => Isopentenyl diphosphate. 1-Hydroxy-2-methyl-2-butenyl 4-diphosphate + 2 Reduced ferredoxin + 2 H+ <=> Isopentenyl diphosphate + 2 Oxidized ferredoxin + H2O (R05884, EC 1.17.7.4). Catalysed by 4-hydroxy-3-methylbut-2-en-1-yl diphosphate reductase: isph (BUMPUSDA_CDS00447).
Step 8: Isopentenyl diphosphate <=> Dimethylallyl diphosphate. Reaction R01123. No gene is listed for this step.

Reaction sequence 2 (genes listed for only part of it):
Step 1: Dimethylallyl diphosphate + Isopentenyl diphosphate => Geranyl diphosphate. Dimethylallyl diphosphate + Isopentenyl diphosphate <=> Diphosphate + Geranyl diphosphate (R01658, EC 2.5.1.1). Catalysed by farnesyl diphosphate synthase: ispa (BUMPUSDA_CDS00135).
Step 2: Geranyl diphosphate + Isopentenyl diphosphate => trans,trans-Farnesyl diphosphate. Geranyl diphosphate + Isopentenyl diphosphate <=> Diphosphate + trans,trans-Farnesyl diphosphate (R02003, EC 2.5.1.10). Catalysed by farnesyl diphosphate synthase: ispa.
Step 3: trans,trans-Farnesyl diphosphate + Isopentenyl diphosphate => Geranylgeranyl diphosphate. Reaction R02061. No gene is listed for this step.

Further reactions:
1-Hydroxy-2-methyl-2-butenyl 4-diphosphate => Dimethylallyl diphosphate. Dimethylallyl diphosphate + 2 Oxidized ferredoxin + H2O <=> 1-Hydroxy-2-methyl-2-butenyl 4-diphosphate + 2 Reduced ferredoxin + 2 H+ (R08210, EC 1.17.7.4). Catalysed by 4-hydroxy-3-methylbut-2-en-1-yl diphosphate reductase: isph.
trans,trans-Farnesyl diphosphate => di-trans,poly-cis-Undecaprenyl diphosphate. trans,trans-Farnesyl diphosphate + 8 Isopentenyl diphosphate <=> di-trans,poly-cis-Undecaprenyl diphosphate + 8 Diphosphate (R06447, EC 2.5.1.31). Catalysed by undecaprenyl diphosphate synthase: upps (BUMPUSDA_CDS00358).

The pathway described above: Terpenoid backbone biosynthesis - Buchnera aphidicola USDA (Myzus persicae)
KEGG pathway bapu00900
Class: Metabolism > Metabolism of terpenoids and polyketides

Terpenoids, also known as isoprenoids, are a large class of natural products consisting of isoprene (C5) units. There are two biosynthetic pathways, the mevalonate pathway and the non-mevalonate pathway or the MEP/DOXP pathway, for the terpenoid building blocks: isopentenyl diphosphate (IPP) and dimethylallyl diphosphate (DMAPP). The action of prenyltransferases then generates higher-order building blocks: geranyl diphosphate (GPP), farsenyl diphosphate (FPP), and geranylgeranyl diphosphate (GGPP), which are the precursors of monoterpenoids (C10), sesquiterpenoids (C15), and diterpenoids (C20), respectively. Condensation of these building blocks gives rise to the precursors of sterols (C30) and carotenoids (C40). The MEP/DOXP pathway is absent in higher animals and fungi, but in green plants the MEP/DOXP and mevalonate pathways co-exist in separate cellular compartments. The MEP/DOXP pathway, operating in the plastids, is responsible for the formation of essential oil monoterpenes and linalyl acetate, some sesquiterpenes, diterpenes, and carotenoids and phytol. The mevalonate pathway, operating in the cytosol, gives rise to triterpenes, sterols, and most sesquiterpenes.
